Propanoate metabolism - Bradyrhizobium sp. 62B
KEGG pathway bray00640
Organism: Bradyrhizobium sp. 62B (Prokaryotes > Bacteria > Alphaproteobacteria > Bradyrhizobium)
The steps and any description are KEGG's general ones. This genome's genes are matched to them by orthology.
Only part of this genome's gene assignments is listed here.
Class: Metabolism > Carbohydrate metabolism

## Reactions
Propenoyl-CoA <=> 3-Hydroxypropionyl-CoA. 3-Hydroxypropionyl-CoA <=> Propenoyl-CoA + H2O (R03045, EC 4.2.1.17). Catalysed by 3-hydroxyacyl-CoA dehydrogenase / enoyl-CoA hydratase / 3-hydroxybutyryl-CoA epimerase: ML401_07375.
(S)-Methylmalonyl-CoA <=> (R)-Methylmalonyl-CoA. (R)-Methylmalonyl-CoA <=> (S)-Methylmalonyl-CoA (R02765, EC 5.1.99.1). Catalysed by methylmalonyl-CoA/ethylmalonyl-CoA epimerase: mce (ML401_14535).
(Z)-But-2-ene-1,2,3-tricarboxylate <=> (2S,3R)-3-Hydroxybutane-1,2,3-tricarboxylate. (2S,3R)-3-Hydroxybutane-1,2,3-tricarboxylate <=> (Z)-But-2-ene-1,2,3-tricarboxylate + H2O (R04425, EC 4.2.1.99). Catalysed by aconitate hydratase A / 2-methylisocitrate dehydratase: acnA (ML401_00885).
(2S,3R)-3-Hydroxybutane-1,2,3-tricarboxylate <=> Succinate. (2S,3R)-3-Hydroxybutane-1,2,3-tricarboxylate <=> Pyruvate + Succinate (R00409, EC 4.1.3.30). Catalysed by isocitrate/methylisocitrate lyase: ML401_07510.
Propanoyl-CoA <=> Propionyladenylate. Propionyladenylate + CoA <=> AMP + Propanoyl-CoA (R00926, EC 6.2.1.1). Catalysed by acetyl-CoA synthetase: acs (ML401_00315), ML401_05295, ML401_13055.
Propionyladenylate <=> Propanoate. ATP + Propanoate <=> Diphosphate + Propionyladenylate (R01354, EC 6.2.1.1). Catalysed by acetyl-CoA synthetase: acs, ML401_05295, ML401_13055.
Enzyme N6-(dihydrolipoyl)lysine => Enzyme N6-(lipoyl)lysine. Enzyme N6-(dihydrolipoyl)lysine + NAD+ <=> Enzyme N6-(lipoyl)lysine + NADH + H+ (R07618, EC 1.8.1.4). Catalysed by dihydrolipoyl dehydrogenase: lpdA (ML401_00970), lpdA (ML401_15075).
Propanoate <=> Propanoyl-CoA. Acetyl-CoA + Propanoate <=> Acetate + Propanoyl-CoA (R00928, EC 2.8.3.1). Catalysed by propionate CoA-transferase: ML401_33645.
Propanoate <=> Propanoyl phosphate. ATP + Propanoate <=> ADP + Propanoyl phosphate (R01353, EC 2.7.2.1). Catalysed by acetate kinase: ML401_07845.
Acetyl-CoA => Malonyl-CoA. ATP + Acetyl-CoA + HCO3- <=> ADP + Orthophosphate + Malonyl-CoA (R00742, EC 6.4.1.2). Catalysed by acetyl-CoA carboxylase, biotin carboxylase subunit: accC (ML401_17470), accC (ML401_35985); acetyl-CoA carboxylase carboxyl transferase subunit alpha: ML401_02125; acetyl-CoA carboxylase carboxyl transferase subunit beta: accD (ML401_34255).
Malonyl-CoA => Acetyl-CoA. Malonyl-CoA <=> Acetyl-CoA + CO2 (R00233, EC 4.1.1.9). Catalysed by malonyl-CoA decarboxylase: ML401_27570.
Succinate <=> Succinyl-CoA. ATP + Succinate + CoA <=> ADP + Orthophosphate + Succinyl-CoA (R00405, EC 6.2.1.5). Catalysed by succinyl-CoA synthetase alpha subunit: sucD (ML401_00950); succinyl-CoA synthetase beta subunit: sucC (ML401_00940).
(S)-Lactate <=> Lactoyl-CoA. Lactoyl-CoA + Propanoate <=> (S)-Lactate + Propanoyl-CoA (R01449, EC 2.8.3.1). Catalysed by propionate CoA-transferase: ML401_33645.
